Alanine, aspartate and glutamate metabolism - Streptococcus gallolyticus subsp. gallolyticus ATCC 43143
KEGG pathway sgt00250
Organism: Streptococcus gallolyticus subsp. gallolyticus ATCC 43143 (Prokaryotes > Bacteria > Bacilli > Streptococcus)
Derived from the reference map by orthology, which does not show that the pathway is active here.
Class: Metabolism > Amino acid metabolism

## Reactions
  Succinate semialdehyde => Succinate. Succinate semialdehyde + NAD+ + H2O <=> Succinate + NADH + H+ (R00713, EC 1.2.1.16). Catalysed by succinate-semialdehyde dehydrogenase / glutarate-semialdehyde dehydrogenase: gabD (SGGB_0908).
  Succinate semialdehyde => Succinate. Succinate semialdehyde + NADP+ + H2O <=> Succinate + NADPH + H+ (R00714, EC 1.2.1.16, 1.2.1.79). Catalysed by succinate-semialdehyde dehydrogenase / glutarate-semialdehyde dehydrogenase: gabD.
  L-Glutamate <=> Ammonia + 2-Oxoglutarate. L-Glutamate + NADP+ + H2O <=> 2-Oxoglutarate + Ammonia + NADPH + H+ (R00248, EC 1.4.1.13, 1.4.1.4). Catalysed by glutamate dehydrogenase (NADP+): gdhA (SGGB_1287); glutamate synthase (NADPH) large chain: gltB (SGGB_1975); glutamate synthase (NADPH) small chain: gltD (SGGB_1974).
  L-Glutamine + 2-Oxoglutarate => L-Glutamate. 2 L-Glutamate + NADP+ <=> L-Glutamine + 2-Oxoglutarate + NADPH + H+ (R00114, EC 1.4.1.13). Catalysed by glutamate synthase (NADPH) large chain: gltB; glutamate synthase (NADPH) small chain: gltD.
  L-Glutamate => L-Glutamine. ATP + L-Glutamate + Ammonia <=> ADP + Orthophosphate + L-Glutamine (R00253, EC 6.3.1.2). Catalysed by glutamine synthetase: glnA (SGGB_1976).
  L-Glutamine => Ammonia + L-Glutamate. L-Glutamine + H2O <=> L-Glutamate + Ammonia (R00256, EC 6.3.5.5). Catalysed by carbamoyl-phosphate synthase large subunit: carB (SGGB_1328); carbamoyl-phosphate synthase small subunit: carA (SGGB_1329).
  L-Glutamine => Carbamoyl phosphate. 2 ATP + L-Glutamine + HCO3- + H2O <=> 2 ADP + Orthophosphate + L-Glutamate + Carbamoyl phosphate (R00575, EC 6.3.5.5). Catalysed by carbamoyl-phosphate synthase large subunit: carB; carbamoyl-phosphate synthase small subunit: carA.
  2-Oxoglutaramate => 2-Oxoglutarate. 2-Oxoglutaramate + H2O <=> 2-Oxoglutarate + Ammonia (R00269, EC 3.5.1.3). Catalysed by omega-amidase: mtnU (SGGB_0658).
  L-Glutamine => D-Glucosamine 6-phosphate. L-Glutamine + D-Fructose 6-phosphate <=> L-Glutamate + D-Glucosamine 6-phosphate (R00768, EC 2.6.1.16). Catalysed by glutamine---fructose-6-phosphate transaminase (isomerizing): glmS (SGGB_0981).
  L-Glutamine => 5-Phosphoribosylamine. 5-Phosphoribosylamine + Diphosphate + L-Glutamate <=> L-Glutamine + 5-Phospho-alpha-D-ribose 1-diphosphate + H2O (R01072, EC 2.4.2.14). Catalysed by amidophosphoribosyltransferase: purF (SGGB_0026).
  L-Alanine <=> Pyruvate. L-Alanine + 2-Oxoglutarate <=> Pyruvate + L-Glutamate (R00258, EC 2.6.1.2). Catalysed by alanine-synthesizing transaminase: SGGB_1861.
  2-Oxosuccinamate => Oxaloacetate. 2-Oxosuccinamate + H2O <=> Oxaloacetate + Ammonia (R00348, EC 3.5.1.3). Catalysed by omega-amidase: mtnU.
  L-Aspartate => Oxaloacetate. L-Aspartate + H2O + Oxygen <=> Oxaloacetate + Ammonia + Hydrogen peroxide (R00357, EC 1.4.3.16). Catalysed by L-aspartate oxidase: nadB (SGGB_1919).
  L-Aspartate => L-Asparagine. ATP + L-Aspartate + Ammonia <=> AMP + Diphosphate + L-Asparagine (R00483, EC 6.3.1.1). Catalysed by aspartate--ammonia ligase: asnA (SGGB_0501).
  L-Asparagine => L-Aspartate. L-Asparagine + H2O <=> L-Aspartate + Ammonia (R00485, EC 3.5.1.1). Catalysed by L-asparaginase: ansA (SGGB_1865).
  L-Asparagine => 2-Oxosuccinamate. L-Asparagine + 2-Oxo acid <=> 2-Oxosuccinamate + L-Amino acid (R01346, EC 2.6.1.14). Catalysed by asparagine---oxo-acid transaminase: aspC (SGGB_1484).
  L-Aspartate => N6-(1,2-Dicarboxyethyl)-AMP. GTP + IMP + L-Aspartate <=> GDP + Orthophosphate + N6-(1,2-Dicarboxyethyl)-AMP (R01135, EC 6.3.4.4). Catalysed by adenylosuccinate synthase: purA (SGGB_2117).
  N6-(1,2-Dicarboxyethyl)-AMP => Fumarate. N6-(1,2-Dicarboxyethyl)-AMP <=> Fumarate + AMP (R01083, EC 4.3.2.2). Catalysed by adenylosuccinate lyase: purB (SGGB_0036).
  L-Aspartate => N-Carbamoyl-L-aspartate. Carbamoyl phosphate + L-Aspartate <=> Orthophosphate + N-Carbamoyl-L-aspartate (R01397, EC 2.1.3.2). Catalysed by aspartate carbamoyltransferase catalytic subunit: pyrB (SGGB_1330).
  L-Aspartate => N-(L-Arginino)succinate. ATP + L-Citrulline + L-Aspartate <=> AMP + Diphosphate + N-(L-Arginino)succinate (R01954, EC 6.3.4.5). Catalysed by argininosuccinate synthase: argG (SGGB_2064).
  N-(L-Arginino)succinate => Fumarate. N-(L-Arginino)succinate <=> Fumarate + L-Arginine (R01086, EC 4.3.2.1). Catalysed by argininosuccinate lyase: argH (SGGB_2062).
